One subsystem of SRR9275041.asm1 (Gibbons-Lab/2021_microbiome_course_data), a genome-scale metabolic model of an organism or community that the file does not name: 3 reactions and 4 genes.
The model file names no subsystems; reactions are grouped by the subsystem or pathway that their identifiers have in BiGG, VMH, KEGG or MetaCyc, so a group may be only a fragment of its pathway.

reaction | equation | compartment | EC | gene rule | PMID
L-aminoadipate-semialdehyde dehydrogenase (NADH) | L 2 Aminoadipate 6 semialdehyde + H2O + NAD+ → L 2 Aminoadipate + 2 H+ + NADH | cytosol | 1.2.1.31 | - | -
2 aminoadipate transaminase | 2 Oxoadipate + L-Glutamate ⇌ L 2 Aminoadipate + 2-Oxoglutarate | cytosol | 2.6.1.39 | k141_23_48 or k141_54_7 or k141_63_29 | -
Glutaryl-CoA synthetase | ATP + CoA + Glutarate → ADP + Glutaryl-CoA mitochondria + Phosphate | cytosol | 6.2.1.6 | k141_50_66 | -

Subsystem: Lysine metabolism